Cardiolipin Biosynthesis CL(20:5(5Z,8Z,11Z,14Z,17Z)/22:6(4Z,7Z,10Z,13Z,16Z,19Z)/18:1(9Z)/18:2(9Z,12Z)) (SMP0344059)

Organism: Mus musculus
Category: Metabolite Pathway / Metabolic

Description:
Cardiolipin (CL) is an important component of the inner mitochondrial membrane where it constitutes about 20% of the total lipid composition. It is essential for the optimal function of numerous enzymes that are involved in mitochondrial energy metabolism (Wikipedia). Cardiolipin biosynthesis occurs mainly in the mitochondria, but there also exists an alternative synthesis route for CDP-diacylglycerol that takes place in the endoplasmic reticulum. This second route may supplement this pathway. All membrane-localized enzymes are coloured dark green in the image. First, dihydroxyacetone phosphate (or glycerone phosphate) from glycolysis is used by the cytosolic enzyme glycerol-3-phosphate dehydrogenase [NAD(+)] to synthesize sn-glycerol 3-phosphate. Second, the mitochondrial outer membrane enzyme glycerol-3-phosphate acyltransferase esterifies an acyl-group to the sn-1 position of sn-glycerol 3-phosphate to form 1-acyl-sn-glycerol 3-phosphate (lysophosphatidic acid or LPA). Third, the enzyme 1-acyl-sn-glycerol-3-phosphate acyltransferase converts LPA into phosphatidic acid (PA or 1,2-diacyl-sn-glycerol 3-phosphate) by esterifying an acyl-group to the sn-2 position of the glycerol backbone. PA is then transferred to the inner mitochondrial membrane to continue cardiolipin synthesis. Fourth, magnesium-dependent phosphatidate cytidylyltransferase catalyzes the conversion of PA into CDP-diacylglycerol. Fifth, CDP-diacylglycerol--glycerol-3-phosphate 3-phosphatidyltransferase synthesizes phosphatidylglycerophosphate (PGP). Sixth, phosphatidylglycerophosphatase and protein-tyrosine phosphatase dephosphorylates PGP to form phosphatidylglycerol (PG). Last, cardiolipin synthase catalyzes the synthesis of cardiolipin by transferring a phosphatidyl group from a second CDP-diacylglycerol to PG. It requires a divalent metal cation cofactor.

Proteins:
Glycerol-3-phosphate dehydrogenase [NAD(+)], cytoplasmic (Gpd1, P13707); Glycerol-3-phosphate dehydrogenase [NAD(+)], cytoplasmic (Gpd1, Q5DTS5); 1-Acyl-sn-glycerol-3-phosphate acyltransferase epsilon (Agpat5, Q9D1E8); 1-acyl-sn-glycerol-3-phosphate acyltransferase epsilon (Agpat5, Q8CGN6); Phosphatidate cytidylyltransferase 2 (Cds2, Q99L43); Phosphatidate cytidylyltransferase 2 (Cds2, Q6NSU1); CDP-diacylglycerol--glycerol-3-phosphate 3-phosphatidyltransferase, mitochondrial (Pgs1, Q8BHF7); CDP-diacylglycerol--glycerol-3-phosphate 3-phosphatidyltransferase, mitochondrial (Pgs1, Q8R4R7); Phosphatidylglycerophosphatase and protein-tyrosine phosphatase 1 (Ptpmt1, Q66GT5); Phosphatidylglycerophosphatase and protein-tyrosine phosphatase 1 (Ptpmt1, Q9D622); Glycerol-3-phosphate acyltransferase; Cardiolipin synthase

Genes in the diagram:
Gpam, Crls1

Metabolites:
CDP-DG(18:1(9Z)/18:2(9Z,12Z)); Coenzyme A; Cytidine monophosphate; Cytidine triphosphate; Dihydroxyacetone phosphate; Docosahexaenoyl-CoA; Eicosapentaenoyl-CoA; Glycerol 3-phosphate; Hydrogen Ion; LysoPA(20:5(5Z,8Z,11Z,14Z,17Z)/0:0); NAD; NADH; PA(20:5(5Z,8Z,11Z,14Z,17Z)/22:6(4Z,7Z,10Z,13Z,16Z,19Z)); PG(16:0/16:0); Phosphate; Pyrophosphate; Water

Reactions among these elements:
1. Dihydroxyacetone phosphate + NADH => Glycerol 3-phosphate + NAD; catalyst: Glycerol-3-phosphate dehydrogenase [NAD(+)], cytoplasmic (Gpd1)
2. Eicosapentaenoyl-CoA + Glycerol 3-phosphate => Coenzyme A + LysoPA(20:5(5Z,8Z,11Z,14Z,17Z)/0:0); catalyst: Glycerol-3-phosphate acyltransferase (Gpam)
3. LysoPA(20:5(5Z,8Z,11Z,14Z,17Z)/0:0) + Docosahexaenoyl-CoA => Coenzyme A + PA(20:5(5Z,8Z,11Z,14Z,17Z)/22:6(4Z,7Z,10Z,13Z,16Z,19Z)); catalyst: 1-Acyl-sn-glycerol-3-phosphate acyltransferase epsilon

References:
PMID 3027100, PMID 3755721, PMID 3015943, PMID 1721057, PMID 16682971, PMID 16141072